One subsystem of AGORA2 Streptococcus agalactiae MRI Z1 035, a genome-scale metabolic model of Streptococcus agalactiae MRI Z1 035, version 2.01: 9 reactions and 14 genes.

- Water + Lactose 6-phosphate <-> 6-Phospho-D-galactose + beta D-glucose in the cytosol. 6-phospho-beta-galactosidase (EC 3.2.1.85), encoded by WP_000169238.1 or SAG0144_RS112420.
- 6-Phospho-D-galactose <-> D-Tagatose 6-phosphate in the cytosol. galactose-6-phosphate isomerase (EC 5.3.1.26), encoded by (SAG0144_RS112385 or SAG0144_RS114745) or (SAG0144_RS112390 or SAG0144_RS114750).
- 2-Dehydro-3-deoxy-D-galactonate 6-phosphate <-> Glyceraldehyde 3-phosphate + Pyruvate in the cytosol. 2-dehydro-3-deoxy-6-phosphogalactonate aldolase (EC 4.1.2.21), encoded by WP_000358072.1 or SAG0144_RS118495.
- D-Tagatose 1,6-biphosphate <-> Dihydroxyacetone phosphate + Glyceraldehyde 3-phosphate in the cytosol. Tagatose-bisphosphate aldolase (EC 4.1.2.40), encoded by SAG0144_RS114760 or SAG0144_RS112400.
- ATP + D-Galactose -> ADP + D-galactopyranose 1-phosphate + proton in the cytosol. Galactokinase (EC 2.7.1.6), no gene assigned.
- D-galactopyranose 1-phosphate + proton + UTP <-> Diphosphate + UDP-D-galactose(2-) in the cytosol. Galactose-1-Phosphate Uridylyltransferase (EC 2.7.7.10, 2.7.7.64), encoded by SAG0144_RS115360.
- UDPglucose <-> UDP-D-galactose(2-) in the cytosol. UDPglucose 4-Epimerase (EC 5.1.3.2), encoded by SAG0144_RS114785.
- D-galactopyranose 1-phosphate + UDPglucose <-> D-Glucose 1-phosphate + UDP-D-galactose(2-) in the cytosol. UDPglucose-Hexose-1-Phosphate Uridylyltransferase (EC 2.7.7.12), no gene assigned.
- D-Glucose 1-phosphate + proton + UTP <-> Diphosphate + UDPglucose in the cytosol. UTP-Glucose-1-Phosphate Uridylyltransferase (EC 2.7.7.9), encoded by galU or SAG0144_RS120110.

Genes: WP_000169238.1, SAG0144_RS112420, WP_000358072.1, SAG0144_RS118495, SAG0144_RS112385, SAG0144_RS114745, SAG0144_RS112390, SAG0144_RS114750, SAG0144_RS115360, galU, SAG0144_RS120110, SAG0144_RS114760, SAG0144_RS112400, SAG0144_RS114785

Subsystem: Galactose metabolism